Path2Models BMID000000141388: Folate biosynthesis
Organism: Achromobacter xylosoxidans (strain A8)
27 reactions and 24 genes.
The model assigns no subsystems; reactions are grouped by the KEGG pathway of their KEGG reaction, so a group may be only a fragment of its pathway. Arrows are two-way because the pipeline did not curate directions.

1. dihydrofolate:NAD+ oxidoreductase, EC 1.5.1.3
   H(+) + NADH(2-) + folate ⇌ dihydrofolate(2-) + NAD(+)  (intracellular)
   Genes: AXYL_05622

2. 5,6,7,8-tetrahydrofolate:NAD+ oxidoreductase, EC 1.5.1.3
   H(+) + NADH(2-) + dihydrofolate(2-) ⇌ (6S)-5,6,7,8-tetrahydrofolate + NAD(+)  (intracellular)
   Genes: AXYL_05622

3. 5,6,7,8-tetrahydrofolate:NAD+ oxidoreductase, EC 1.5.1.3
   2 H(+) + 2 NADH(2-) + folate ⇌ (6S)-5,6,7,8-tetrahydrofolate + 2 NAD(+)  (intracellular)
   Genes: AXYL_05622

4. 5,6,7,8-tetrahydrofolate:NADP+ oxidoreductase, EC 1.5.1.3
   H(+) + dihydrofolate(2-) + NADPH ⇌ NADP(+) + (6S)-5,6,7,8-tetrahydrofolate  (intracellular)
   Genes: AXYL_05622 or MetaCyc_GJUB_5622_MONOMER

5. dihydrofolate:NADP+ oxidoreductase, EC 1.5.1.3
   H(+) + NADPH + folate ⇌ dihydrofolate(2-) + NADP(+)  (intracellular)
   Genes: AXYL_05622

6. 7,8-dihydropteroate:L-glutamate ligase (ADP-forming), EC 6.3.2.12, 6.3.2.17
   H(+) + dihydrofolate(2-) + ADP + phosphate ⇌ ATP + L-glutamate + 7,8-dihydropteroate  (intracellular)
   Genes: AXYL_02792 or MetaCyc_GJUB_2792_MONOMER

7. 2-amino-4-hydroxy-6-hydroxymethyl-7,8-dihydropteridine-diphosphate:4-aminobenzoate 2-amino-4-hydroxydihydropteridine-6-methenyltransferase, EC 2.5.1.15
   2-Amino-4-hydroxy-6-hydroxymethyl-7,8-dihydropteridine diphosphate + 4-aminobenzoate ⇌ diphosphate(3-) + 7,8-dihydropteroate  (intracellular)
   Genes: AXYL_04978 or MetaCyc_GJUB_4978_MONOMER

8. 2-amino-4-hydroxy-6-hydroxymethyl-7,8-dihydropteridine:4-aminobenzoate 2-amino-4-hydroxydihydropteridine-6-methenyltransferase, EC 2.5.1.15
   H2O + 7,8-dihydropteroate ⇌ 4-aminobenzoate + 2-amino-6-(hydroxymethyl)-7,8-dihydropteridin-4-ol  (intracellular)
   Genes: AXYL_04978

9. ATP:2-amino-4-hydroxy-6-hydroxymethyl-7,8-dihydropteridine 6'-pyrophosphotransferase, EC 2.7.6.3
   H(+) + 2-Amino-4-hydroxy-6-hydroxymethyl-7,8-dihydropteridine diphosphate + AMP ⇌ ATP + 2-amino-6-(hydroxymethyl)-7,8-dihydropteridin-4-ol  (intracellular)
   Genes: AXYL_00903 or MetaCyc_GJUB_903_MONOMER

10. 2-amino-4-hydroxy-6-(D-erythro-1,2,3-trihydroxypropyl)-7,8-dihydropteridine glycolaldehyde-lyase, EC 4.1.2.25
   7,8-dihydroneopterin ⇌ glycolaldehyde + 2-amino-6-(hydroxymethyl)-7,8-dihydropteridin-4-ol  (intracellular)
   Genes: AXYL_00349 or MetaCyc_GJUB_349_MONOMER

11. 4-amino-4-deoxychorismate pyruvate-lyase, EC 4.1.3.38
   H(+) + pyruvate + 4-aminobenzoate ⇌ 4-amino-4-deoxychorismate(1-)  (intracellular)
   Genes: AXYL_00941 or AXYL_00942 or MetaCyc_GJUB_2836_MONOMER

12. chorismate:L-glutamine aminotransferase, EC 2.6.1.85
   chorismate(2-) + L-glutamine zwitterion ⇌ 4-amino-4-deoxychorismate(1-) + L-glutamate  (intracellular)
   Genes: AXYL_00942 or MetaCyc_GJUB_942_MONOMER

13. Tetrahydrofolyl-[Glu](n):L-glutamate gamma-ligase (ADP-forming), EC 6.3.2.17
   Tetrahydrofolyl-[Glu](n) + ATP + L-glutamate ⇌ Tetrahydrofolyl-[Glu](n) + ADP + phosphate  (intracellular)
   Genes: AXYL_02792

14. Tetrahydrofolate:L-glutamate gamma-ligase (ADP-forming), EC 6.3.2.17
   ATP + (6S)-5,6,7,8-tetrahydrofolate + L-glutamate ⇌ a tetrahydrofolate-glutamate + ADP + phosphate  (intracellular)
   Genes: AXYL_02792

15. GTP 8,9-lyase (cyclic pyranopterin monophosphate-forming), EC 4.1.99.18
   H2O + GTP ⇌ diphosphate(3-) + cyclic pyranopterin monophosphate hydrate  (intracellular)
   Genes: AXYL_02963 or AXYL_05181 or AXYL_05187

16. R09395
   cyclic pyranopterin monophosphate hydrate + 2 a sulfur acceptor ⇌ Molybdopterin  (intracellular)
   Genes: AXYL_05182 or AXYL_05183

17. R04638, EC 3.6.1.-, 3.6.1.n4
   H2O + 7,8-dihydroneopterin 3'-triphosphate(4-) ⇌ H(+) + diphosphate(3-) + 7,8-dihydroneopterin 3'-phosphate(2-)  (intracellular)

18. R04621, EC 3.6.1.-
   phosphate + 7,8-dihydroneopterin ⇌ 7,8-dihydroneopterin 3'-phosphate(2-) + H2O  (intracellular)

19. 5,6,7,8-tetrahydrofolate:NADP+ oxidoreductase, EC 1.5.1.3
   2 H(+) + 2 NADPH + folate ⇌ 2 NADP(+) + (6S)-5,6,7,8-tetrahydrofolate  (intracellular)
   Genes: AXYL_05622

20. 7-aminomethyl-7-carbaguanine:NADP+ oxidoreductase, EC 1.7.1.13
   3 H(+) + 7-cyano-7-deazaguanine + 2 NADPH ⇌ 7-ammoniomethyl-7-deazaguanine + 2 NADP(+)  (intracellular)
   Genes: AXYL_04373 or MetaCyc_GJUB_4373_MONOMER

21. GTP 8,9-hydrolase, EC 3.5.4.16
   H(+) + H2O + GTP ⇌ Formamidopyrimidine nucleoside triphosphate  (intracellular)
   Genes: AXYL_02895

22. formamidopyrimidine nucleoside triphosphate amidohydrolase, EC 3.5.4.16
   H2O + Formamidopyrimidine nucleoside triphosphate ⇌ 2 H(+) + formate + triaminopyrimidine triphosphate  (intracellular)
   Genes: AXYL_02895

23. 2,5-Diaminopyrimidine nucleoside triphosphate mutase, EC 3.5.4.16
   H(+) + triaminopyrimidine triphosphate ⇌ 2,5-Diamino-6-(5'-triphosphoryl-3',4'-trihydroxy-2'-oxopentyl)- amino-4-oxopyrimidine  (intracellular)
   Genes: AXYL_02895

24. 2-Amino-4-hydroxy-6-(erythro-1,2,3-trihydroxypropyl) dihydropteridine triphosphate hydrolase, EC 3.5.4.16
   H(+) + H2O + 7,8-dihydroneopterin 3'-triphosphate(4-) ⇌ 2,5-Diamino-6-(5'-triphosphoryl-3',4'-trihydroxy-2'-oxopentyl)- amino-4-oxopyrimidine  (intracellular)
   Genes: AXYL_02895

25. 7-carboxy-7-carbaguanine:ammonia ligase (ADP-forming), EC 6.3.4.20
   H(+) + H2O + 7-cyano-7-deazaguanine + ADP + phosphate ⇌ NH4(+) + ATP + 7-carboxy-7-deazaguanine  (intracellular)
   Genes: AXYL_05942

26. 2-amino-4-hydroxy-6-(erythro-1,2,3-trihydroxypropyl) dihydropteridine triphosphate lyase, EC 4.2.3.12
   H(+) + triphosphate(4-) + 6-pyruvoyl-5,6,7,8-tetrahydropterin ⇌ H(+) + 7,8-dihydroneopterin 3'-triphosphate(4-)  (intracellular)
   Genes: AXYL_03512

27. 7,8-dihydroneopterin 3'-triphosphate acetaldehyde-lyase (6-carboxy-5,6,7,8-tetrahydropterin and triphosphate-forming), EC 4.1.2.50
   H(+) + H2O + 7,8-dihydroneopterin 3'-triphosphate(4-) ⇌ 2 H(+) + 6-carboxy-5,6,7,8-tetrahydropterin + triphosphate(4-) + acetaldehyde  (intracellular)
   Genes: AXYL_03512